One subsystem of Path2Models BMID000000140825, a genome-scale metabolic model of Selenomonas sputigena (strain ATCC 35185 / DSM 20758 / VPI D19B-28): 25 reactions and 41 genes.
The model assigns no subsystems; reactions are grouped by the KEGG pathway of their KEGG reaction, so a group may be only a fragment of its pathway. Arrows are two-way because the pipeline did not curate directions.

1. D-fructose-1,6-bisphosphate D-glyceraldehyde-3-phosphate-lyase (glycerone-phosphate-forming), EC 4.1.2.13
   D-fructofuranose 1,6-bisphosphate(4-) <-> D-glyceraldehyde 3-phosphate + glycerone phosphate  (intracellular)
   Genes: Selsp_1187 or Selsp_1188 or MetaCyc_GCBU_1219_MONOMER or MetaCyc_GCBU_1218_MONOMER

2. D-Xylulose-5-phosphate:formaldehyde glycolaldehydetransferase, EC 2.2.1.3
   glycerone + D-glyceraldehyde 3-phosphate <-> D-xylulose 5-phosphate(2-) + formaldehyde  (intracellular)
   Genes: MetaCyc_GCBU_1214_MONOMER

3. ATP:glycerone phosphotransferase, EC 2.7.1.29
   H(+) + ADP + glycerone phosphate <-> ATP + glycerone  (intracellular)
   Genes: Selsp_0010 or MetaCyc_GCBU_10_MONOMER

4. ATP:D-fructose-6-phosphate 1-phosphotransferase, EC 2.7.1.11
   H(+) + D-fructofuranose 1,6-bisphosphate(4-) + ADP <-> ATP + beta-D-fructofuranose 6-phosphate(2-)  (intracellular)
   Genes: Selsp_0197 or Selsp_1298 or Selsp_2288 or Selsp_0222 or MetaCyc_GCBU_201_MONOMER or MetaCyc_GCBU_1329_MONOMER or MetaCyc_GCBU_2356_MONOMER

5. D-Fructose-1,6-bisphosphate 1-phosphohydrolase, EC 3.1.3.11
   H2O + D-fructofuranose 1,6-bisphosphate(4-) <-> beta-D-fructofuranose 6-phosphate(2-) + phosphate  (intracellular)
   Genes: Selsp_0222 or Selsp_0197 or Selsp_1298 or Selsp_2288 or MetaCyc_GCBU_229_MONOMER

6. 3-Phosphoserine:2-oxoglutarate aminotransferase, EC 2.6.1.52
   2-oxoglutarate + O-phospho-L-serine <-> 3-phospho-hydroxypyruvate + L-glutamate  (intracellular)
   Genes: Selsp_2022 or MetaCyc_GCBU_2088_MONOMER

7. 3-Phospho-D-glycerate:NAD+ 2-oxidoreductase, EC 1.1.1.95
   H(+) + NADH(2-) + 3-phospho-hydroxypyruvate <-> 3-phospho-D-glycerate + NAD(+)  (intracellular)
   Genes: Selsp_2021 or MetaCyc_GCBU_1212_MONOMER or MetaCyc_GCBU_2087_MONOMER

8. 2-Phospho-D-glycerate 2,3-phosphomutase, EC 5.4.2.1, 5.4.2.4
   3-phospho-D-glycerate <-> 2-phospho-D-glycerate  (intracellular)
   Genes: Selsp_2091 or MetaCyc_GCBU_955_MONOMER or MetaCyc_GCBU_2157_MONOMER

9. 2-phospho-D-glycerate hydro-lyase (phosphoenolpyruvate-forming), EC 4.2.1.11
   H2O + phosphoenolpyruvate <-> 2-phospho-D-glycerate  (intracellular)
   Genes: Selsp_0255 or MetaCyc_GCBU_263_MONOMER

10. (S)-malate:NAD+ oxidoreductase, EC 1.1.1.299, 1.1.1.37, 1.1.1.38
   H(+) + NADH(2-) + oxaloacetate <-> NAD(+) + (S)-malate  (intracellular)
   Genes: Selsp_1656 or MetaCyc_GCBU_1695_MONOMER

11. Formate:NAD+ oxidoreductase, EC 1.2.1.2
   formate + NAD(+) <-> NADH(2-) + CO(2)  (intracellular)
   Genes: MetaCyc_GCBU_608_MONOMER

12. carbon-monoxide,water:ferredoxin oxidoreductase, EC 1.2.7.4
   CO(2) + reduced ferredoxin <-> oxidized ferredoxin + H2O + carbon monoxide(1+)  (intracellular)
   Genes: Selsp_2016

13. carbon monoxide dehydrogenase/acetyl-CoA synthase (CODH/ACS), EC 1.2.7.4, 1.2.99.2, 2.1.1.245, 2.3.1.-, 2.3.1.169
   H(+) + acetyl-CoA(4-) + 5,6,7,8-tetrahydromethanopterin(3-) <-> CoA + 5-methyl-5,6,7,8-tetrahydromethanopterin + carbon monoxide(1+)  (intracellular)
   Genes: Selsp_2016

14. pyruvate:ferredoxin 2-oxidoreductase (CoA-acetylating), EC 1.2.7.-, 1.2.7.1
   H(+) + CO(2) + reduced ferredoxin + acetyl-CoA(4-) <-> CoA + oxidized ferredoxin + pyruvate  (intracellular)
   Genes: Selsp_2237 or Selsp_1601

15. ATP:pyruvate,water phosphotransferase, EC 2.7.9.2
   H2O + pyruvate + ATP <-> 2 H(+) + AMP + phosphoenolpyruvate + phosphate  (intracellular)
   Genes: Selsp_2188

16. phosphate:oxaloacetate carboxy-lyase (adding phosphate;phosphoenolpyruvate-forming), EC 4.1.1.31
   H(+) + oxaloacetate + phosphate <-> CO(2) + H2O + phosphoenolpyruvate  (intracellular)
   Genes: Selsp_0819

17. 4-hydroxyphenylpyruvate:5-amino-6-(D-ribitylamino)uracil 4-hydroxybenzyltransferase, EC 2.5.1.77
   3 H(+) + NH4(+) + 7,8-didemethyl-8-hydroxy-5-deazariboflavin + oxalate(2-) + 2 5'-deoxyadenosine + 2 L-methionine zwitterion <-> H(+) + 3-(4-hydroxyphenyl)pyruvate + 2 S-adenosyl-L-methionine + H2O + 5-amino-6-(D-ribitylamino)uracil  (intracellular)
   Genes: MetaCyc_GCBU_2287_MONOMER or MetaCyc_GCBU_2288_MONOMER

18. O-phospho-L-serine phosphohydrolase, EC 3.1.3.2, 3.1.3.26, 3.1.3.3, 3.1.3.8
   H2O + O-phospho-L-serine <-> L-serine + phosphate  (intracellular)

19. 5,10-Methylenetetrahydrofolate:glycine hydroxymethyltransferase, EC 2.1.2.1
   (6R)-5,10-methylenetetrahydrofolate + H2O + glycine <-> L-serine + (6S)-5,6,7,8-tetrahydrofolate  (intracellular)
   Genes: Selsp_0027 or MetaCyc_GCBU_380_MONOMER or MetaCyc_GCBU_29_MONOMER or MetaCyc_GCBU_1971_MONOMER

20. 5,10-methylenetetrahydromethanopterin:glycine hydroxymethyltransferase, EC 2.1.2.-, 2.1.2.1
   H2O + glycine + 5,10-methylenetetrahydromethanopterin(3-) <-> L-serine + 5,6,7,8-tetrahydromethanopterin(3-)  (intracellular)
   Genes: Selsp_0027

21. L-Serine:glyoxylate aminotransferase, EC 2.6.1.45
   L-serine + glyoxylate <-> glycine + 3-hydroxypyruvate  (intracellular)
   Genes: Selsp_0027

22. Hydrogen:Coenzyme F420 oxidoreductase, EC 1.12.98.1
   H(+) + reduced coenzyme F420 <-> H(+) + coenzyme gamma-F420-2(4-) + H2  (intracellular)
   Genes: MetaCyc_GCBU_51_MONOMER

23. ATP:acetate phosphotransferase, EC 2.7.2.1, 2.7.2.15
   acetyl phosphate(2-) + ADP <-> acetate + ATP  (intracellular)

24. Acetate:CoA ligase (AMP-forming), EC 6.2.1.1
   diphosphate(3-) + AMP + acetyl-CoA(4-) <-> CoA + acetate + ATP  (intracellular)
   Genes: MetaCyc_GCBU_282_MONOMER

25. acetyl-CoA:phosphate acetyltransferase, EC 2.3.1.8
   CoA + acetyl phosphate(2-) <-> acetyl-CoA(4-) + phosphate  (intracellular)

Subsystem: Methane metabolism